One subsystem of SRR22360824_bin.10 (ParkinsonLab/Chicken_microbiome), a genome-scale metabolic model of an organism or community that the file does not name: 12 reactions and 1 gene.

- ATP + 2'-Deoxy-5-hydroxymethylcytidine-5'-diphosphate <-> ADP + 2'-Deoxy-5-hydroxymethylcytidine-5'-triphosphate in the cytosol. ATP:2'-deoxy-5-hydroxymethylcytidine-5'-diphosphate phosphotransferase (EC 2.7.4.6), encoded by k141_207491_2352_2978. KEGG R00139; MetaNetX MNXR106405.
- ATP + UDP <-> ADP + UTP in the cytosol. ATP:UDP phosphotransferase (EC 2.7.4.6), encoded by k141_207491_2352_2978. KEGG R00156; MetaNetX MNXR101935.
- ATP + GDP <-> ADP + GTP in the cytosol. ATP:GDP phosphotransferase (EC 2.7.4.6), encoded by k141_207491_2352_2978. KEGG R00330; MetaNetX MNXR96119.
- ATP + NDP <-> ADP + NTP in the cytosol. ATP:nucleoside-diphosphate phosphotransferase (EC 2.7.4.6), encoded by k141_207491_2352_2978. KEGG R00331; MetaNetX MNXR106478.
- ATP + CDP <-> ADP + CTP in the cytosol. ATP:CDP phosphotransferase (EC 2.7.4.6), encoded by k141_207491_2352_2978. KEGG R00570; MetaNetX MNXR101936.
- ATP + IDP <-> ADP + ITP in the cytosol. ATP:IDP phosphotransferase (EC 2.7.4.6), encoded by k141_207491_2352_2978. KEGG R00722; MetaNetX MNXR101941.
- ATP + dADP <-> ADP + dATP in the cytosol. ATP:dADP phosphotransferase (EC 2.7.4.6), encoded by k141_207491_2352_2978. KEGG R01137; MetaNetX MNXR101940.
- ATP + dGDP <-> ADP + dGTP in the cytosol. ATP:dGDP phosphotransferase (EC 2.7.4.6), encoded by k141_207491_2352_2978. KEGG R01857; MetaNetX MNXR96118.
- ATP + dTDP <-> ADP + TTP in the cytosol. ATP:dTDP phosphotransferase (EC 2.7.4.6), encoded by k141_207491_2352_2978. KEGG R02093; MetaNetX MNXR101937.
- ATP + dCDP <-> ADP + dCTP in the cytosol. ATP:dCDP phosphotransferase (EC 2.7.4.6), encoded by k141_207491_2352_2978. KEGG R02326; MetaNetX MNXR101939.
- ATP + dUDP <-> ADP + dUTP in the cytosol. ATP:dUDP phosphotransferase (EC 2.7.4.6), encoded by k141_207491_2352_2978. KEGG R02331; MetaNetX MNXR101938.
- ATP + dIDP <-> ADP + dITP in the cytosol. ATP:dIDP phosphotransferase (EC 2.7.4.6), encoded by k141_207491_2352_2978. KEGG R03530; MetaNetX MNXR101934.

Subsystem: adenosine deoxyribonucleotides de novo biosynthesis